Glycine and Serine Metabolism in Escherichia coli str. K-12 substr. MG1655
Subsystem of m9-EX_sbt__D_e10.0-EX_arg__L_e10.0Context_Model (extrevaro/e-merlin), a genome-scale metabolic model of Escherichia coli str. K-12 substr. MG1655. It holds 5 reactions and 8 genes.
The model file names no subsystems; reactions are grouped by the subsystem or pathway that their identifiers have in BiGG, VMH, KEGG or MetaCyc, so a group may be only a fragment of its pathway.

1. Glycine hydroxymethyltransferase, reversible (GHMT2r), EC 2.1.2.1
   L-Serine + 5,6,7,8-Tetrahydrofolate <-> Glycine + H2O + 5,10-Methylenetetrahydrofolate  (cytosol)
   Genes: glyA

2. Glycine C-acetyltransferase (GLYAT), EC 2.3.1.29, 2.3.1.37
   Acetyl-CoA + Glycine <-> L-2-Amino-3-oxobutanoate + Coenzyme A  (cytosol)
   Genes: kbl

3. Phospho-L-serine phosphatase (periplasmic) (PSP_Lpp), EC 3.1.3.3
   H2O + O-Phospho-L-serine -> Phosphate + L-Serine  (periplasm)
   Genes: aphA

4. L-serine deaminase (SERD_L), EC 4.3.1.15, 4.3.1.17, 4.3.1.19
   L-Serine -> Ammonium + Pyruvate  (cytosol)
   Genes: sdaA or sdaB or tnaA or tdcG

5. L-threonine dehydrogenase (THRD), EC 1.1.1.103
   Nicotinamide adenine dinucleotide + L-Threonine -> L-2-Amino-3-oxobutanoate + H+ + Nicotinamide adenine dinucleotide - reduced  (cytosol)
   Genes: tdh

Genes: glyA, kbl, aphA, sdaA, sdaB, tnaA, tdcG, tdh